Nucleotide interconversion in Salmonella enterica subsp enterica serovar Newport str CVM 21538
Subsystem of AGORA2 Salmonella enterica subsp enterica serovar Newport str CVM 21538, a genome-scale metabolic model of Salmonella enterica subsp enterica serovar Newport str CVM 21538, version 2.01. It holds 85 reactions and 71 genes.

1. 2,3-Cyclic UMP 3-nucleotidohydrolase, EC 3.1.4.16
   2,3-cyclic UMP(1-) + H2O → 3-UMP(2-) + H+  (cytosol)
   Genes: SEEN538_RS21220

2. 2,3-Cyclic CMP 3-nucleotidohydrolase, EC 3.1.4.16
   2,3-Cyclic CMP + H2O → 3-cmp + H+  (cytosol)
   Genes: SEEN538_RS21220

3. 2,3-Cyclic AMP 3-nucleotidohydrolase, EC 3.1.4.16
   2,3-Cyclic AMP + H2O → 3-AMP(2-) + H+  (cytosol)
   Genes: SEEN538_RS21220

4. 2,3-Cyclic GMP 3-nucleotidohydrolase, EC 3.1.4.16
   2,3-Cyclic GMP + H2O → 3-GMP + H+  (cytosol)
   Genes: SEEN538_RS21220

5. Adenylate Kinase, EC 2.7.4.3
   AMP + ATP ⇌ 2 ADP  (cytosol)
   Genes: 796731.3.1203_17.peg

6. Adentylate Kinase (GTP), EC 2.7.4.10, 2.7.4.4
   AMP + GTP ⇌ ADP + GDP  (cytosol)
   Genes: 796731.3.1203_17.peg

7. Adenylate Cyclase, EC 4.6.1.1
   ATP → 3,5-cyclic AMP(1-) + Diphosphate  (cytosol)
   Genes: (SEEN538_RS03050 or WP_000281718.1 or SEEN538_RS23895) or (WP_000281718.1 or SEEN538_RS03050 or SEEN538_RS23895)

8. 3, 5-Cyclic-Nucleotide Phosphodiesterase, EC 3.1.4.17, 3.1.4.53
   3,5-cyclic AMP(1-) + H2O → AMP + H+  (cytosol)
   Genes: SEEN538_RS03155 or WP_000444735.1

9. ADPribose Diphosphatase, EC 3.6.1.13
   ADPribose + H2O → AMP + 2 H+ + alpha-D-Ribose 5-phosphate  (cytosol)
   Genes: SEEN538_RS03145

10. AMP nucleosidase, EC 3.2.2.4
   AMP + H2O → Adenine + alpha-D-Ribose 5-phosphate  (cytosol)
   Genes: WP_000428191.1 or SEEN538_RS09285

11. Purine-Nucleoside Phosphorylase (Adenosine), EC 2.4.2.1
   Adenosine + phosphate ⇌ Adenine + alpha-D-Ribose 1-phosphate  (cytosol)
   Genes: SEEN538_RS20445 or (SEEN538_RS07080 or WP_001119751.1) or WP_000224864.1

12. Purine-Nucleoside Phosphorylase (Xanthosine), EC 2.4.2.-, 2.4.2.1
   phosphate + xanthosine ⇌ alpha-D-Ribose 1-phosphate + Xanthine  (cytosol)
   Genes: SEEN538_RS20445 or (SEEN538_RS07080 or WP_001119751.1) or WP_000224864.1

13. Ap4A hydrolase, EC 3.6.1.41
   P(1),P(4)-bis(5-adenosyl) tetraphosphate(4-) + H2O → 2 ADP + 2 H+  (cytosol)
   Genes: SEEN538_RS19810

14. 3, 5-Bisphosphate Nucleotidase, EC 3.1.3.7, 3.1.3.97
   H2O + adenosine 3,5-bismonophosphate(4-) → AMP + phosphate  (cytosol)
   Genes: SEEN538_RS21210 or WP_001241926.1

15. 3,5-Cyclic-nucleotide 5-nucleotidohydrolase
   3,5-Cyclic nucleotide + H2O ⇌ Nucleoside 5-phosphate  (cytosol)
   Genes: SEEN538_RS03155

16. ATPcytidine 5-Phosphotransferase, EC 2.7.1.213, 2.7.1.48
   ATP + Cytidine → ADP + CMP + H+  (cytosol)
   Genes: SEEN538_RS08640 or WP_000132080.1 or (WP_001670246.1 or SEEN538_RS04325)

17. cytidine kinase (GTP), EC 2.7.1.213, 2.7.1.48
   Cytidine + GTP → CMP + GDP + H+  (cytosol)
   Genes: SEEN538_RS08640 or WP_000132080.1 or (SEEN538_RS04325 or WP_001670246.1)

18. Cytidylate Kinase (CMP), EC 2.7.4.14, 2.7.4.25
   ATP + CMP ⇌ ADP + CDP  (cytosol)
   Genes: WP_000125007.1 or SEEN538_RS15245

19. adenylate kinase (CTP)
   AMP + CTP ⇌ ADP + CDP  (cytosol)
   Genes: 796731.3.1203_17.peg

20. Nucleoside-Diphosphate Kinase (ATP:CDP), EC 2.7.4.6
   ATP + CDP ⇌ ADP + CTP  (cytosol)
   Genes: SEEN538_RS06530 or WP_000963846.1

21. dCTP deaminase, EC 3.5.4.13
   CTP + H2O + H+ → Ammonium + UTP  (cytosol)
   Genes: SEEN538_RS08645 or WP_001234783.1

22. CTP Synthase (NH3), EC 6.3.4.2
   ATP + Ammonium + UTP → ADP + CTP + 2 H+ + phosphate  (cytosol)
   Genes: SEEN538_RS04490 or (SEEN538_RS02625 or WP_000207649.1)

23. ribonucleoside-triphosphate reductase (CTP), EC 1.17.4.2
   CTP + Reduced thioredoxin → dCTP + H2O + Oxidized thioredoxin  (cytosol)
   Genes: SEEN538_RS21065

24. adenylate kinase (dCTP)
   AMP + dCTP ⇌ ADP + dCDP  (cytosol)
   Genes: 796731.3.1203_17.peg

25. Cytidylate Kinase (dCMP), EC 2.7.4.13, 2.7.4.14, 2.7.4.25
   ATP + dCMP ⇌ ADP + dCDP  (cytosol)
   Genes: SEEN538_RS15245 or WP_000125007.1

26. Nucleoside-Diphosphate Kinase (ATP:dCDP), EC 2.7.4.6
   ATP + dCDP ⇌ ADP + dCTP  (cytosol)
   Genes: SEEN538_RS06530 or WP_000963846.1

27. dCTP deaminase, EC 3.5.4.13
   dCTP + H2O + H+ → dUTP + Ammonium  (cytosol)
   Genes: SEEN538_RS08645 or WP_001234783.1

28. adenylate kinase (dUTP)
   AMP + dUTP ⇌ ADP + dUDP  (cytosol)
   Genes: 796731.3.1203_17.peg

29. Nucleoside-Diphosphate Kinase (ATP:dUDP), EC 2.7.4.6
   ATP + dUDP ⇌ ADP + dUTP  (cytosol)
   Genes: SEEN538_RS06530 or WP_000963846.1

30. ATP:dUMP Phosphotransferase, EC 3.2.1.18
   ATP + dUMP ⇌ ADP + dUDP  (cytosol)
   Genes: SEEN538_RS24905 or WP_000046966.1

31. UTPcytidine 5-phosphotransferase, EC 2.7.1.48
   Cytidine + UTP → CMP + H+ + UDP  (cytosol)
   Genes: SEEN538_RS08640 or WP_000132080.1 or (WP_001670246.1 or SEEN538_RS04325)

32. Nucleoside-Diphosphate Kinase (ATP:UDP), EC 2.7.4.6
   ATP + UDP ⇌ ADP + UTP  (cytosol)
   Genes: 796731.3.4715_16.peg

33. ribonucleoside-triphosphate reductase (UTP), EC 1.17.4.2
   Reduced thioredoxin + UTP → dUTP + H2O + Oxidized thioredoxin  (cytosol)
   Genes: SEEN538_RS21065

34. Uridine triphosphate:AMP phosphotransferase, EC 2.7.4.10
   AMP + UTP ⇌ ADP + UDP  (cytosol)
   Genes: 796731.3.1203_17.peg

35. Ribonucleoside-Diphosphate Reductase (CDP), EC 1.17.4.1
   CDP + Reduced thioredoxin → dCDP + H2O + Oxidized thioredoxin  (cytosol)
   Genes: SEEN538_RS07850 or (SEEN538_RS05290 and SEEN538_RS05280 and SEEN538_RS05285) or SEEN538_RS07855

36. Deoxyguanylate Kinase (dGMP:ATP), EC 2.7.4.12, 2.7.4.13, 2.7.4.8
   ATP + dGMP ⇌ ADP + dGDP  (cytosol)
   Genes: (WP_000046966.1 or SEEN538_RS24905) or WP_000752137.1 or (WP_000046966.1 or SEEN538_RS24905)

37. adenylate kinase (dGTP)
   AMP + dGTP ⇌ ADP + dGDP  (cytosol)
   Genes: 796731.3.1203_17.peg

38. Nucleoside-Diphosphate Kinase (ATP:dGDP), EC 2.7.4.6
   ATP + dGDP ⇌ ADP + dGTP  (cytosol)
   Genes: SEEN538_RS06530 or WP_000963846.1

39. Nucleoside triphosphate tripolyhydrolase, EC 3.1.5.1
   dGTP + H2O → Deoxyguanosine + triphosphate(5-)  (cytosol)
   Genes: WP_000146450.1

40. adenylate kinase (Inorganic triphosphate), EC 2.7.4.3
   AMP + triphosphate(5-) ⇌ ADP + Diphosphate  (cytosol)
   Genes: SEEN538_RS17635 or WP_001220237.1 or SEEN538_RS17640

41. Deoxyuridine Kinase (ATP:Deoxyuridine), EC 2.7.1.145, 2.7.1.21
   ATP + Deoxyuridine → ADP + dUMP + H+  (cytosol)
   Genes: (SEEN538_RS10745 or WP_000068097.1) or WP_001173663.1

42. Thymidylate Synthase, EC 2.1.1.45
   dUMP + 5,10-Methylenetetrahydrofolate → 7,8-Dihydrofolate + dTMP  (cytosol)
   Genes: 796731.3.3763_20.peg

43. DTMP Kinase, EC 2.7.4.12, 2.7.4.13, 2.7.4.9
   ATP + dTMP → ADP + dTDP  (cytosol)
   Genes: (SEEN538_RS13715 or WP_000535396.1) or WP_000752137.1

44. adenylate kinase (dTTP)
   AMP + dTTP ⇌ ADP + dTDP  (cytosol)
   Genes: 796731.3.1203_17.peg

45. Nucleoside-Diphosphate Kinase (ATP:dTDP), EC 2.7.4.6
   ATP + dTDP ⇌ ADP + dTTP  (cytosol)
   Genes: SEEN538_RS06530 or WP_000963846.1

46. Deoxyuridine Phosphorylase, EC 2.4.2.1, 2.4.2.2, 2.4.2.3, 2.4.2.4
   Deoxyuridine + phosphate ⇌ 2-Deoxy-D-ribose 1-phosphate + uracil  (cytosol)
   Genes: SEEN538_RS20445 or WP_000224864.1

47. guanosine-5-triphosphate,3-diphosphate diphosphatase, EC 3.6.1.40
   Guanosine 3-diphosphate 5-triphosphate + H2O → H+ + phosphate + Guanosine 3,5-bis(diphosphate)  (cytosol)
   Genes: SEEN538_RS24035 or WP_001089447.1

48. guanosine-3,5-bis(diphosphate) 3-diphosphatase, EC 3.1.7.2
   H2O + Guanosine 3,5-bis(diphosphate) → GDP + Diphosphate  (cytosol)
   Genes: SEEN538_RS24895 or SEEN538_RS04440

49. Inosine hydrolase, EC 3.2.2.8
   H2O + Inosine → Hypoxanthine + D-ribose  (cytosol)
   Genes: SEEN538_RS20020

50. Nucleoside-Diphosphate Kinase (ATP:GDP), EC 2.7.4.6
   ATP + GDP ⇌ ADP + GTP  (cytosol)
   Genes: SEEN538_RS06530 or WP_000963846.1

51. Nucleoside-Diphosphate Kinase (ATP:DIDP), EC 2.7.4.6
   ATP + dIDP ⇌ ADP + dITP(4-)  (cytosol)
   Genes: WP_000963846.1

52. ATP:nucleoside-phosphate phosphotransferase
   ATP + Nucleoside phosphate ⇌ ADP + Nucleoside diphosphate  (cytosol)
   Genes: SEEN538_RS24905 or WP_000046966.1

53. 5-Nucleotidase (dAMP), EC 3.1.3.5, 3.1.3.89
   dAMP(2-) + H2O → 2-deoxyadenosine + phosphate  (cytosol)
   Genes: SEEN538_RS17605 or SEEN538_RS22860 or SEEN538_RS20110

54. Deoxyadenosine Deaminase, EC 3.5.4.4
   2-deoxyadenosine + H2O + H+ → Deoxyinosine + Ammonium  (cytosol)
   Genes: SEEN538_RS12300 or WP_000565571.1

55. 5-Nucleotidase (AMP), EC 3.1.3.5
   AMP + H2O → Adenosine + phosphate  (cytosol)
   Genes: SEEN538_RS20110 or SEEN538_RS22860 or SEEN538_RS17605

56. Adenosine Kinase, EC 2.7.1.20, 2.7.1.74
   Adenosine + ATP → ADP + AMP + H+  (cytosol)
   Genes: WP_001270913.1 or SEEN538_RS19520

57. 5-Nucleotidase (dGMP), EC 3.1.3.5, 3.1.3.89
   dGMP + H2O → Deoxyguanosine + phosphate  (cytosol)
   Genes: SEEN538_RS20110 or SEEN538_RS17605 or SEEN538_RS22860

58. 3, 5-Cyclic-Nucleotide Phosphodiesterase, EC 3.1.4.17, 3.1.4.35
   3,5-cyclic GMP(1-) + H2O → GMP + H+  (cytosol)
   Genes: SEEN538_RS03155

59. Guanylate Kinase (GMP:ATP), EC 2.7.4.8
   ATP + GMP ⇌ ADP + GDP  (cytosol)
   Genes: (SEEN538_RS24905 or WP_000046966.1) or (WP_000046966.1 or SEEN538_RS24905)

60. guanylate kinase (GMPdATP), EC 2.7.4.8
   dATP + GMP ⇌ dADP + GDP  (cytosol)
   Genes: WP_000046966.1 or SEEN538_RS24905

61. adenylate kinase (dATP)
   AMP + dATP ⇌ ADP + dADP  (cytosol)
   Genes: 796731.3.1203_17.peg

62. Nucleoside-Diphosphate Kinase (ATP:dADP), EC 2.7.4.6
   ATP + dADP ⇌ ADP + dATP  (cytosol)
   Genes: SEEN538_RS06530 or WP_000963846.1

63. ATP:AMP Phosphotransferase Ec:2.7.4.11
   ATP + dAMP(2-) ⇌ ADP + dADP  (cytosol)
   Genes: SEEN538_RS17640 or WP_001220237.1 or SEEN538_RS17635

64. GMP Reductase, EC 1.7.1.7
   GMP + 2 H+ + NADPH → IMP + NADP+ + Ammonium  (cytosol)
   Genes: 796731.3.2086.peg

65. Adenylosuccinate Synthase, EC 6.3.4.4
   L-aspartate + GTP + IMP → N6-(1,2-Dicarboxyethyl)-AMP + GDP + 2 H+ + phosphate  (cytosol)
   Genes: 796731.3.2467.peg

66. IMP Dehydrogenase, EC 1.1.1.205
   H2O + IMP + NAD+ → H+ + NADH + Xanthosine 5-phosphate  (cytosol)
   Genes: 796731.3.4697_19.peg

67. GMP Synthase, EC 6.3.5.2
   ATP + L-glutamine + H2O + Xanthosine 5-phosphate → AMP + L-glutamate + GMP + 2 H+ + Diphosphate  (cytosol)
   Genes: 796731.3.4698_17.peg

68. 5-Nucleotidase (GMP), EC 3.1.3.5
   GMP + H2O → Guanosine + phosphate  (cytosol)
   Genes: SEEN538_RS17605 or SEEN538_RS22860 or SEEN538_RS20110

69. Guanosine ribohydrolase, EC 3.2.2.1
   Guanosine + H2O → Guanine + D-ribose  (cytosol)
   Genes: SEEN538_RS20020

70. guanosine kinase, EC 2.7.1.73
   ATP + Guanosine → ADP + GMP + H+  (cytosol)
   Genes: SEEN538_RS17620

71. Guanosine Aminohydrolase, EC 3.5.4.15
   Guanosine + H2O + H+ ⇌ Ammonium + xanthosine  (cytosol)
   Genes: SEEN538_RS08890

72. Xanthosine hydrolase, EC 3.2.2.8
   H2O + xanthosine → D-ribose + Xanthine  (cytosol)
   Genes: SEEN538_RS20020

73. 5-Nucleotidase (XMP), EC 3.1.3.5
   H2O + Xanthosine 5-phosphate → phosphate + xanthosine  (cytosol)
   Genes: SEEN538_RS22860 or SEEN538_RS17605 or SEEN538_RS20110

74. Ribonucleoside-Diphosphate Reductase (ADP), EC 1.17.4.1
   ADP + Reduced thioredoxin → dADP + H2O + Oxidized thioredoxin  (cytosol)
   Genes: SEEN538_RS07850 or (SEEN538_RS05285 and SEEN538_RS05280 and SEEN538_RS05290) or SEEN538_RS07855

75. Ribonucleoside-Diphosphate Reductase (GDP), EC 1.17.4.1
   GDP + Reduced thioredoxin → dGDP + H2O + Oxidized thioredoxin  (cytosol)
   Genes: SEEN538_RS07850 or (SEEN538_RS05285 and SEEN538_RS05280 and SEEN538_RS05290) or SEEN538_RS07855

76. Ribonucleoside-Diphosphate Reductase (UDP), EC 1.17.4.1
   Reduced thioredoxin + UDP → dUDP + H2O + Oxidized thioredoxin  (cytosol)
   Genes: SEEN538_RS07850 or (SEEN538_RS05285 and SEEN538_RS05280 and SEEN538_RS05290) or SEEN538_RS07855

77. ribonucleoside-triphosphate reductase (ATP), EC 1.17.4.2
   ATP + Reduced thioredoxin → dATP + H2O + Oxidized thioredoxin  (cytosol)
   Genes: SEEN538_RS21065

78. ribonucleoside-triphosphate reductase (GTP), EC 1.17.4.2
   GTP + Reduced thioredoxin → dGTP + H2O + Oxidized thioredoxin  (cytosol)
   Genes: SEEN538_RS21065

79. Sulfate Adenylyltransferase, EC 2.7.7.4
   ATP + H+ + sulfate → 5-adenylyl sulfate(2-) + Diphosphate  (cytosol)
   Genes: 796731.3.1603_10.peg or 796731.3.1604_9.peg

80. Adenylyl-Sulfate Kinase, EC 2.7.1.25
   5-adenylyl sulfate(2-) + ATP → ADP + H+ + Phosphoadenosine phosphosulfate  (cytosol)
   Genes: 796731.3.1605.peg

81. 3, 5-Bisphosphate Nucleotidase (Paps), EC 3.1.3.7
   H2O + Phosphoadenosine phosphosulfate → 5-adenylyl sulfate(2-) + phosphate  (cytosol)
   Genes: WP_001241926.1

82. Thymidine Kinase (ATP:Thymidine), EC 2.7.1.145, 2.7.1.21
   ATP + Thymidine → ADP + dTMP + H+  (cytosol)
   Genes: (SEEN538_RS10745 or WP_000068097.1) or WP_001173663.1

83. UMP Kinase, EC 2.7.4.14, 2.7.4.22, 2.7.4.4
   ATP + UMP ⇌ ADP + UDP  (cytosol)
   Genes: (WP_001220237.1 or SEEN538_RS17635 or SEEN538_RS17640) or (WP_000046966.1 or SEEN538_RS24905)

84. ITPcytidine 5-phosphotransferase, EC 2.7.4.14
   Cytidine + ITP(3-) → CMP + H+ + IDP(3-)  (cytosol)
   Genes: (WP_000125007.1 or SEEN538_RS15245) or (WP_001670246.1 or SEEN538_RS04325)

85. Nucleoside-Diphosphate Kinase (ATP:IDP), EC 2.7.4.6
   ATP + IDP(3-) ⇌ ADP + ITP(3-)  (cytosol)
   Genes: SEEN538_RS06530 or WP_000963846.1

Genes: SEEN538_RS21220, 796731.3.1203_17.peg, SEEN538_RS17635, WP_001220237.1, SEEN538_RS17640, SEEN538_RS03050, WP_000281718.1, SEEN538_RS23895, WP_001270913.1, SEEN538_RS19520, SEEN538_RS03145, 796731.3.1605.peg, 796731.3.2467.peg, WP_000428191.1, SEEN538_RS09285, SEEN538_RS19810, SEEN538_RS21210, WP_001241926.1, SEEN538_RS03155, SEEN538_RS04490, SEEN538_RS02625, WP_000207649.1, SEEN538_RS08640, WP_000132080.1, WP_001670246.1, SEEN538_RS04325, WP_000125007.1, SEEN538_RS15245, SEEN538_RS12300, WP_000565571.1, SEEN538_RS08645, WP_001234783.1, WP_000046966.1, SEEN538_RS24905, WP_000752137.1, SEEN538_RS13715, WP_000535396.1, SEEN538_RS10745, WP_000068097.1, WP_001173663.1, SEEN538_RS20445, WP_000224864.1, 796731.3.2086.peg, 796731.3.4698_17.peg, SEEN538_RS20020, SEEN538_RS17620, SEEN538_RS24035, WP_001089447.1, 796731.3.4697_19.peg, SEEN538_RS06530, WP_000963846.1, 796731.3.4715_16.peg, SEEN538_RS22860, SEEN538_RS17605, SEEN538_RS20110, WP_000146450.1, WP_000444735.1, SEEN538_RS24895, SEEN538_RS04440, SEEN538_RS07080, WP_001119751.1, SEEN538_RS07850, SEEN538_RS05285, SEEN538_RS05280, SEEN538_RS05290, SEEN538_RS07855, SEEN538_RS21065, 796731.3.1603_10.peg, 796731.3.1604_9.peg, 796731.3.3763_20.peg, SEEN538_RS08890